One subsystem of Lactobacillus casei 21/1 (Tjmoutinho/Lactobacillus), a genome-scale metabolic model of Lacticaseibacillus casei 21/1: 4 reactions and 8 genes.
The model file names no subsystems; reactions are grouped by the subsystem or pathway that their identifiers have in BiGG, VMH, KEGG or MetaCyc, so a group may be only a fragment of its pathway.

1. D-arabino-hex-3-ulose-6-phosphate isomerase, EC 5.3.1.27
   D-arabino-6-Phospho-hex-3-ulose <=> D-fructose-6-phosphate  (cytosol)
   Genes: 1051651_._3_._peg_._489

2. ATP:D-fructose-6-phosphate 1-phosphotransferase, EC 2.7.1.11
   ATP + D-fructose-6-phosphate <=> ADP + H+ + D-fructose-1,6-bisphosphate  (cytosol)
   Genes: 1051651_._3_._peg_._1406 or 1051651_._3_._peg_._1244

3. D-Fructose-1,6-bisphosphate 1-phosphohydrolase, EC 3.1.3.11
   H2O + D-fructose-1,6-bisphosphate => Phosphate + D-fructose-6-phosphate  (cytosol)
   Genes: 1051651_._3_._peg_._2035 or 1051651_._3_._peg_._1245

4. D-fructose-1,6-bisphosphate D-glyceraldehyde-3-phosphate-lyase (glycerone-phosphate-forming), EC 4.1.2.13
   D-fructose-1,6-bisphosphate <=> Glycerone-phosphate + Glyceraldehyde3-phosphate  (cytosol)
   Genes: 1051651_._3_._peg_._214 or 1051651_._3_._peg_._314 or 1051651_._3_._peg_._543

Subsystem: Methane metabolism